Starch and sucrose metabolism in Streptococcus mutans TCI 116
Subsystem of AGORA2 Streptococcus mutans TCI 116, a genome-scale metabolic model of Streptococcus mutans TCI 116, version 2.01. It holds 20 reactions and 12 genes.

reaction | equation | compartment | EC | gene rule | PMID
AMALT1: Amylomaltase (maltotriose) | Maltose + maltotriose → D-glucose + Maltotetraose | cytosol | 2.4.1.25 | K5W_RS0107085 | -
MADGBG: beta-glucosidase (methyl-alpha-D-glucoside) | H2O + alpha-Methyl-D-glucoside ⇌ D-glucose + methanol | cytosol | 3.2.1.21 | K5W_RS0104370 | -
MBDGBG: beta-glucosidase | H2O + beta-Methylglucoside ⇌ D-glucose + methanol | cytosol | 3.2.1.21 | K5W_RS0104370 | -
S1FBFRCTSLT: Sucrose:sucrose 1F-beta-D-fructosyltransferase | 2 Sucrose ⇌ 1F-beta-D-Fructosylsucrose + D-glucose | cytosol | - | K5W_RS0102035 or WP_002262097.1 | -
AMALT2: Amylomaltase (maltotetraose) | Maltose + Maltotetraose → D-glucose + maltopentaose | cytosol | 2.4.1.25 | K5W_RS0107085 | -
AMALT3: Amylomaltase (maltopentaose) | Maltose + maltopentaose → D-glucose + Maltohexaose | cytosol | 2.4.1.25 | K5W_RS0107085 | -
AMALT4: Amylomaltase (maltohexaose) | Maltose + Maltohexaose → D-glucose + maltoheptaose | cytosol | 2.4.1.25 | K5W_RS0107085 | -
MLTP3: Maltodextrin phosphorylase (maltoheptaose) | maltoheptaose + phosphate ⇌ D-Glucose 1-phosphate + Maltohexaose | cytosol | 2.4.1.1 | K5W_RS0107080 or WP_002262973.1 | -
G16BPS: 3 phospho D glyceroyl phosphate alpha D glucose 1 phosphate 6 phosphotransferase | 3-Phospho-D-glyceroyl phosphate + D-Glucose 1-phosphate ⇌ 3-Phospho-D-glycerate + Alpha-D-Glucose 1,6-bisphosphate | cytosol | - | K5W_RS0105370 | -
MLTP1: Maltodextrin phosphorylase (maltopentaose) | maltopentaose + phosphate ⇌ D-Glucose 1-phosphate + Maltotetraose | cytosol | 2.4.1.1 | K5W_RS0107080 or WP_002262973.1 | -
MLTP2: Maltodextrin phosphorylase (maltohexaose) | Maltohexaose + phosphate ⇌ D-Glucose 1-phosphate + maltopentaose | cytosol | 2.4.1.1 | WP_002262973.1 or K5W_RS0107080 | -
AMY1e: Alpha-Amylase, Extracellular (Strch1 -> Strch2) | 8 H2O + starch, structure 1 (1,6-{7[1,4-Glc], 4[1,4-Glc]}) → 8 D-glucose + starch, structure 2 (1,6-{2[1,4-Glc], [1,4-Glc]}) | extracellular space | - | - | -
O16G2e: Oligo-1, 6-Glucosidase (Strch2 ->Strch3), Extracellular | H2O + starch, structure 2 (1,6-{2[1,4-Glc], [1,4-Glc]}) → D-glucose + Maltose | extracellular space | - | - | -
BGLA: 1,4-beta-D-Glucan glucohydrolase | cellobiose + H2O → 2 D-glucose | cytosol | 3.2.1.21 | K5W_RS0104370 | -
FFSD: beta-fructofuranosidase | H2O + Sucrose 6-phosphate → D-Fructose + D-Glucose 6-phosphate | cytosol | 3.2.1.26 | K5W_RS0100355 | -
GLCS1: glycogen synthase (ADPGlc) | ADP alpha-D-glucoside(2-) → ADP + Glycogen + H+ | cytosol | 2.4.1.21 | K5W_RS0106955 | -
GLCP: glycogen phosphorylase | Glycogen + phosphate → D-Glucose 1-phosphate | cytosol | - | (WP_002262973.1 or K5W_RS0107080) or K5W_RS0106950 | -
MALT: Alpha-Glucosidase | H2O + Maltose → 2 D-glucose | cytosol | 3.2.1.20 | K5W_RS0100475 | -
MALT6PH: maltose-6-phosphate hydrolase | H2O + Maltose 6-phosphate → D-Glucose 6-phosphate + D-glucose | cytosol | 3.2.1.122 | - | -
TRE6PH: trehalose-6-phosphate hydrolase | H2O + alpha,alpha-Trehalose 6-phosphate → D-Glucose 6-phosphate + D-glucose | cytosol | 3.2.1.93 | K5W_RS0109170 | -

Genes: K5W_RS0107085, K5W_RS0104370, K5W_RS0100355, K5W_RS0105370, WP_002262973.1, K5W_RS0107080, K5W_RS0106950, K5W_RS0106955, K5W_RS0100475, K5W_RS0102035, WP_002262097.1, K5W_RS0109170